blankName (JBiaggi/GECKO): Transport, ER membrane to cell envelope
Organism: Yarrowia lipolytica CLIB122
22 reactions.

- 1-phosphatidyl-1D-myo-inositol [endoplasmic reticulum membrane] => 1-phosphatidyl-1D-myo-inositol [cell envelope]. 1-phosphatidyl-1D-myo-inositol transport, ER membrane-cell envelope, no gene assigned.
- 1-phosphatidyl-1D-myo-inositol [cell envelope] => 1-phosphatidyl-1D-myo-inositol [endoplasmic reticulum membrane]. 1-phosphatidyl-1D-myo-inositol transport, ER membrane-cell envelope (reversible), no gene assigned.
- phosphatidylcholine [endoplasmic reticulum membrane] => phosphatidylcholine [cell envelope]. phosphatidylcholine transport, ER membrane-cell envelope, no gene assigned.
- phosphatidylcholine [cell envelope] => phosphatidylcholine [endoplasmic reticulum membrane]. phosphatidylcholine transport, ER membrane-cell envelope (reversible), no gene assigned.
- phosphatidylethanolamine [endoplasmic reticulum membrane] => phosphatidylethanolamine [cell envelope]. phosphatidylethanolamine transport, ER membrane-cell envelope, no gene assigned.
- phosphatidylethanolamine [cell envelope] => phosphatidylethanolamine [endoplasmic reticulum membrane]. phosphatidylethanolamine transport, ER membrane-cell envelope (reversible), no gene assigned.
- phosphatidyl-L-serine [endoplasmic reticulum membrane] => phosphatidyl-L-serine [cell envelope]. phosphatidyl-L-serine transport, ER membrane-cell envelope, no gene assigned.
- phosphatidyl-L-serine [cell envelope] => phosphatidyl-L-serine [endoplasmic reticulum membrane]. phosphatidyl-L-serine transport, ER membrane-cell envelope (reversible), no gene assigned.
- lignoceric acid [cell envelope] => lignoceric acid [endoplasmic reticulum membrane]. lignoceric acid transport, cell envelope-ER membrane, no gene assigned.
- lignoceric acid [endoplasmic reticulum membrane] => lignoceric acid [cell envelope]. lignoceric acid transport, cell envelope-ER membrane (reversible), no gene assigned.
- cerotic acid [cell envelope] => cerotic acid [endoplasmic reticulum membrane]. cerotic acid transport, cell envelope-ER membrane, no gene assigned.
- cerotic acid [endoplasmic reticulum membrane] => cerotic acid [cell envelope]. cerotic acid transport, cell envelope-ER membrane (reversible), no gene assigned.
- phosphatidate [cell envelope] => phosphatidate [endoplasmic reticulum membrane]. phosphatidate transport, cell envelope-ER membrane, no gene assigned.
- phosphatidate [endoplasmic reticulum membrane] => phosphatidate [cell envelope]. phosphatidate transport, cell envelope-ER membrane (reversible), no gene assigned.
- 1-phosphatidyl-1D-myo-inositol 4-phosphate [cell envelope] => 1-phosphatidyl-1D-myo-inositol 4-phosphate [endoplasmic reticulum membrane]. 1-phosphatidyl-1D-myo-inositol 4-phosphate transport, cell envelope-ER membrane, no gene assigned.
- 1-phosphatidyl-1D-myo-inositol 4-phosphate [endoplasmic reticulum membrane] => 1-phosphatidyl-1D-myo-inositol 4-phosphate [cell envelope]. 1-phosphatidyl-1D-myo-inositol 4-phosphate transport, cell envelope-ER membrane (reversible), no gene assigned.
- 1-phosphatidyl-1D-myo-inositol 4,5-bisphosphate [cell envelope] => 1-phosphatidyl-1D-myo-inositol 4,5-bisphosphate [endoplasmic reticulum membrane]. 1-phosphatidyl-1D-myo-inositol 4,5-bisphosphate transport, cell envelope-ER membrane, no gene assigned.
- 1-phosphatidyl-1D-myo-inositol 4,5-bisphosphate [endoplasmic reticulum membrane] => 1-phosphatidyl-1D-myo-inositol 4,5-bisphosphate [cell envelope]. 1-phosphatidyl-1D-myo-inositol 4,5-bisphosphate transport, cell envelope-ER membrane (reversible), no gene assigned.
- zymosteryl palmitoleate [endoplasmic reticulum membrane] => zymosteryl palmitoleate [cell envelope]. zymosteryl palmitoleate transport, ER membrane-cell envelope, no gene assigned.
- zymosteryl palmitoleate [cell envelope] => zymosteryl palmitoleate [endoplasmic reticulum membrane]. zymosteryl palmitoleate transport, ER membrane-cell envelope (reversible), no gene assigned.
- zymosteryl oleate [endoplasmic reticulum membrane] => zymosteryl oleate [cell envelope]. zymosteryl oleate transport, ER membrane-cell envelope, no gene assigned.
- zymosteryl oleate [cell envelope] => zymosteryl oleate [endoplasmic reticulum membrane]. zymosteryl oleate transport, ER membrane-cell envelope (reversible), no gene assigned.